De Novo Triacylglycerol Biosynthesis TG(18:3(9Z,12Z,15Z)/16:0/18:3(9Z,12Z,15Z)) (SMP0016112, PW016987)

Organism: Homo sapiens
Category: Metabolite Pathway / Metabolic

Summary:
A triglyceride (TG, triacylglycerol, TAG, or triacylglyceride) is an ester derived from glycerol and three fatty acids. Triglycerides are the main constituents of body fat in humans and other animals, as well as vegetable fat. They are also present in the blood to enable the bidirectional transference of adipose fat and blood glucose from the liver, and are a major component of human skin oils. (Wikipedia) De novo biosynthesis of triglycerides is also known as the phosphatidic acid pathway, and it is mainly associated with the liver and adipose tissue. All membrane-localized enzymes are coloured dark green in the image. First, dihydroxyacetone phosphate (or glycerone phosphate) from glycolysis is used by the cytosolic enzyme glycerol-3-phosphate dehydrogenase [NAD(+)] to synthesize sn-glycerol 3-phosphate. Second, the mitochondrial outer membrane enzyme glycerol-3-phosphate acyltransferase esterifies an acyl-group to the sn-1 position of sn-glycerol 3-phosphate to form 1-acyl-sn-glycerol 3-phosphate (lysophosphatidic acid or LPA). The next three steps are localized to the endoplasmic reticulum membrane. The enzyme 1-acyl-sn-glycerol-3-phosphate acyltransferase converts LPA into phosphatidic acid (1,2-diacyl-sn-glycerol 3-phosphate) by esterifying an acyl-group to the sn-2 position of the glycerol backbone. Next, magnesium-dependent phosphatidate phosphatase catalyzes the conversion of phosphatidic acid into diacylglycerol. Last, the enzyme diacylglycerol O-acyltransferase synthesizes triacylglycerol from diacylglycerol and a fatty acyl-CoA.

Proteins:
Glycerol-3-phosphate acyltransferase 1, mitochondrial (GPAM, Q9HCL2); Glycerol-3-phosphate dehydrogenase [NAD(+)], cytoplasmic (GPD1, P21695); 1-acyl-sn-glycerol-3-phosphate acyltransferase alpha (AGPAT1, Q99943); Diacylglycerol O-acyltransferase 1 (DGAT1, O75907); Phosphatidate phosphatase LPIN1 (LPIN1, Q14693)

Metabolites:
Coenzyme A; DG(18:3(9Z,12Z,15Z)/16:0/0:0); Dihydroxyacetone phosphate; Glycerol 3-phosphate; Hydrogen Ion; LPA(18:3(9Z,12Z,15Z)/0:0); NAD; NADH; PA(18:3(9Z,12Z,15Z)/16:0); Palmityl-CoA; Phosphate; TG(18:3(9Z,12Z,15Z)/16:0/18:3(9Z,12Z,15Z))[iso3]; Water; alpha-Linolenoyl-CoA

Reactions:
1. NADH + Dihydroxyacetone phosphate + Hydrogen Ion => NAD + Glycerol 3-phosphate; catalyst: Glycerol-3-phosphate dehydrogenase [NAD(+)], cytoplasmic (GPD1)
2. alpha-Linolenoyl-CoA + Glycerol 3-phosphate => Coenzyme A + LPA(18:3(9Z,12Z,15Z)/0:0); catalyst: Glycerol-3-phosphate acyltransferase 1, mitochondrial (GPAM)
3. Palmityl-CoA + LPA(18:3(9Z,12Z,15Z)/0:0) => Coenzyme A + PA(18:3(9Z,12Z,15Z)/16:0); catalyst: 1-acyl-sn-glycerol-3-phosphate acyltransferase alpha (AGPAT1)
4. Water + PA(18:3(9Z,12Z,15Z)/16:0) => DG(18:3(9Z,12Z,15Z)/16:0/0:0) + Phosphate; catalyst: Phosphatidate phosphatase LPIN1 (LPIN1)
5. alpha-Linolenoyl-CoA + DG(18:3(9Z,12Z,15Z)/16:0/0:0) => Coenzyme A + TG(18:3(9Z,12Z,15Z)/16:0/18:3(9Z,12Z,15Z))[iso3]; catalyst: Diacylglycerol O-acyltransferase 1 (DGAT1)

Linked pathways:
Glycolysis via Dihydroxyacetone phosphate

References:
PMID 18238778, PMID 21873652, PMID 16214399, PMID 8944226, PMID 24549054, PMID 7772607, PMID 14702039, PMID 17974005